One subsystem of SRR9220787.asm1 (Gibbons-Lab/2021_microbiome_course_data), a genome-scale metabolic model of an organism or community that the file does not name: 110 reactions and 111 genes.
The model file names no subsystems; reactions are grouped by the subsystem or pathway that their identifiers have in BiGG, VMH, KEGG or MetaCyc, so a group may be only a fragment of its pathway.

1. Arsenate reductase, EC 1.20.4.1
   Arsenate + 2 Reduced glutathione + 2 H+ -> Arsenite + Oxidized glutathione + H2O  (cytosol)
   Genes: k141_142_214 or (k141_11_26 and k141_9_88)
   MetaNetX MNXR96113

2. Calcium (Ca+2) transport out via proton antiport (periplasm)
   Calcium [cytosol] + H+ [periplasm] -> Calcium [periplasm] + H+ [cytosol]
   Genes: k141_162_56
   MetaNetX MNXR96437

3. Calcium / sodium antiporter (1:1)
   Calcium [cytosol] + Sodium [periplasm] <-> Calcium [periplasm] + Sodium [cytosol]
   Genes: k141_86_223
   Rhea 29255, 29256; MetaNetX MNXR96460

4. Coprogen(Fe(III)) reductase
   2 Coprogen + Reduced FMN -> 2 Coprogen unloaded (no Fe(III)) + 2 Fe2+ + FMN C17H19N4O9P + 2 H+  (cytosol)
   MetaNetX MNXR96869

5. Coprogen unloaded secretion
   Coprogen unloaded (no Fe(III)) [cytosol] + H+ [periplasm] -> Coprogen unloaded (no Fe(III)) [periplasm] + H+ [cytosol]
   MetaNetX MNXR96872

6. Coprogen unloaded secretion (extracellular)
   Coprogen unloaded (no Fe(III)) [periplasm] + H+ [periplasm] -> Coprogen unloaded (no Fe(III)) [extracellular space] + H+ [cytosol]
   MetaNetX MNXR96871

7. Iron (Fe+2) transport out via proton antiport (periplasm)
   Fe2+ [cytosol] + H+ [periplasm] -> Fe2+ [periplasm] + H+ [cytosol]
   Genes: k141_17_66
   Rhea 29439, 29440; MetaNetX MNXR99506

8. Iron (II) transport via ABC system (periplasm)
   ATP [cytosol] + Fe2+ [periplasm] + H2O [cytosol] -> ADP [cytosol] + Fe2+ [cytosol] + H+ [cytosol] + Phosphate [cytosol]
   Genes: k141_59_80 or (k141_137_4 and k141_137_5 and k141_137_6 and k141_137_7)
   MetaNetX MNXR99504

9. Iron (II) transport in via proton symport (periplasm)
   Fe2+ [periplasm] + H+ [periplasm] -> Fe2+ [cytosol] + H+ [cytosol]
   Genes: k141_142_125
   Rhea 29579, 29580; MetaNetX MNXR99501

10. Iron (+2) transport in via permease (no H+)
   Fe2+ [periplasm] -> Fe2+ [cytosol]
   Genes: k141_86_74
   Rhea 28486, 28487; MetaNetX MNXR99505

11. Ferroxidase, EC 1.16.3.1
   4 Fe2+ + 4 H+ + O2 -> 4 Iron (Fe3+) + 2 H2O  (periplasm)
   Genes: k141_46_18 or k141_58_45
   Rhea 11148, 11149; KEGG R00078; MetaNetX MNXR99561

12. Iron (III) transport via ABC system (periplasm to cytoplasm), EC 3.6.3.30
   ATP [cytosol] + Iron (Fe3+) [periplasm] + H2O [cytosol] -> ADP [cytosol] + Iron (Fe3+) [cytosol] + H+ [cytosol] + Phosphate [cytosol]
   Genes: k141_142_148 or k141_163_143 or (k141_142_148 and k141_46_70)
   Rhea 12332, 12333; MetaNetX MNXR99525

13. Cuprous Oxidase (Cu+1), EC 1.16.3
   4 Cu+ + 4 H+ + O2 -> 4 Copper + 2 H2O  (periplasm)
   Genes: k141_46_18
   Rhea 30083, 30084; MetaNetX MNXR96948

14. Copper transport in via permease (no H+)
   Copper [periplasm] -> Copper [cytosol]
   Genes: k141_86_74
   Rhea 28703, 28704; MetaNetX MNXR96951

15. Copper (Cu+2) ABC transporter (periplasm), EC 3.6.3.4
   ATP [cytosol] + Copper [cytosol] + H2O [cytosol] -> ADP [cytosol] + Copper [periplasm] + H+ [cytosol] + Phosphate [cytosol]
   Genes: k141_170_17 or k141_59_14
   Rhea 10376, 10377; MetaNetX MNXR96950

16. Cyanide sulfurtransferase (periplasmic), EC 2.8.1.1
   Hydrogen cyanide + Thiosulfate -> H+ + Sulfite + Thiocyanate  (periplasm)
   Genes: k141_157_29 or k141_163_142
   Rhea 16881, 16882; KEGG R01931; MetaNetX MNXR138187

17. 23dhbsz3  Fe III import
   2-3-dihydroxybenzoylserine trimer-Fe-III [extracellular space] + H+ [periplasm] -> 2-3-dihydroxybenzoylserine trimer-Fe-III [periplasm] + H+ [cytosol]
   Genes: (k141_155_107 and k141_162_22 and k141_86_38 and k141_86_39) or (k141_162_22 and k141_185_94 and k141_86_38 and k141_86_39)
   MetaNetX MNXR97373

18. 23dhbsz3 Fe III transport via ABC system periplasm
   ATP [cytosol] + 2-3-dihydroxybenzoylserine trimer-Fe-III [periplasm] + H2O [cytosol] -> ADP [cytosol] + 2-3-dihydroxybenzoylserine trimer-Fe-III [cytosol] + H+ [cytosol] + Phosphate [cytosol]
   Genes: k141_185_85 and k141_185_87 and k141_185_88 and k141_185_89
   MetaNetX MNXR97371

19. Fe(III)-(2,3-dihydroxybenzoylserine)3 reductase via NADPH
   2 2-3-dihydroxybenzoylserine trimer-Fe-III + NADPH -> 2 2-3-dihydroxybenzoylserine trimer + 2 Fe2+ + 3 H+ + NADP+  (cytosol)
   Genes: k141_86_102

20. 23DHBS polymer hydrolase
   2-3-dihydroxybenzoylserine trimer + H2O -> 2-3-dihydroxybenzoylserine dimer + 2,3-dihydroxybenzoylserine + H+  (cytosol)
   Genes: k141_185_93
   MetaNetX MNXR97376

21. 23DHBS polymer hydrolase
   2-3-dihydroxybenzoylserine dimer + H2O -> 2 2,3-dihydroxybenzoylserine + H+  (cytosol)
   Genes: k141_185_93
   MetaNetX MNXR97375

22. Fe3dhbzs3 Fe III reduction and offloading
   FADH2 + 2 2-3-dihydroxybenzoylserine trimer-Fe-III -> 2 2-3-dihydroxybenzoylserine trimer + FAD + 2 Fe2+ + 4 H+  (cytosol)
   Genes: k141_185_93
   MetaNetX MNXR99539

23. Fe3dhbzs3 Fe III reduction and offloading
   2 2-3-dihydroxybenzoylserine trimer-Fe-III + Reduced FMN -> 2 2-3-dihydroxybenzoylserine trimer + 2 Fe2+ + FMN C17H19N4O9P + 4 H+  (cytosol)
   Genes: k141_185_93
   MetaNetX MNXR99540

24. Fe3dhbzs3 Fe III reduction and offloading
   2 2-3-dihydroxybenzoylserine trimer-Fe-III + Reduced riboflavin -> 2 2-3-dihydroxybenzoylserine trimer + 2 Fe2+ + 4 H+ + Riboflavin C17H20N4O6  (cytosol)
   Genes: k141_185_93
   MetaNetX MNXR99541

25. FMNH2-dependent monooxygenase, EC 1.14.14.5
   Reduced FMN + Isethionic acid + O2 -> FMN C17H19N4O9P + Glycolaldehyde + H2O + H+ + Sulfite  (cytosol)
   Genes: k141_41_93
   Rhea 29715, 29716; MetaNetX MNXR99485

26. FMNH2-dependent monooxygenase (methanesulfonate), EC 1.14.14.34, 1.14.14.5
   Reduced FMN + Methanesulfonate + O2 -> Formaldehyde + FMN C17H19N4O9P + H2O + H+ + Sulfite  (cytosol)
   Genes: k141_41_93
   Rhea 29307, 29308; KEGG R10206; MetaNetX MNXR99487

27. FMNH2-dependent monooxygenase (ethanesulfonate)
   Ethanesulfonate + Reduced FMN + O2 -> Acetaldehyde + FMN C17H19N4O9P + H2O + H+ + Sulfite  (cytosol)
   Genes: k141_41_93
   Rhea 29727, 29728; MetaNetX MNXR99489

28. FMNH2-dependent monooxygenase (butanesulfonate), EC 1.14.14.5
   Butanesulfonate + Reduced FMN + O2 -> Butanal + FMN C17H19N4O9P + H2O + H+ + Sulfite  (cytosol)
   Genes: k141_41_93
   MetaNetX MNXR99491

29. FMNH2-dependent monooxygenase (sulfoacetate)
   Reduced FMN + O2 + Sulfoacetate -> FMN C17H19N4O9P + Glyoxylate + H2O + H+ + Sulfite  (cytosol)
   Genes: k141_41_93
   Rhea 29311, 29312; MetaNetX MNXR99495

30. Ferric-dicitrate reductase via nadph
   2 Fe(III)dicitrate + NADPH -> 4 Citrate + 2 Fe2+ + H+ + NADP+  (cytosol)
   Genes: k141_86_102

31. Iron transport from ferric-dicitrate via ABC system (periplasm)
   ATP [cytosol] + Fe(III)dicitrate [periplasm] + H2O [cytosol] -> ADP [cytosol] + 2 Citrate [cytosol] + Iron (Fe3+) [cytosol] + H+ [cytosol] + Phosphate [cytosol]
   Genes: k141_130_12 or (k141_11_14 and k141_185_89) or (k141_11_13 and k141_11_18 and k141_69_17) or (k141_130_12 and k141_130_13 and k141_130_14)
   MetaNetX MNXR99508

32. Ferric 2,3-dihydroxybenzoylserine transport via ABC system (periplasm)
   ATP [cytosol] + Ferric 2,3-dihydroxybenzoylserine [periplasm] + H2O [cytosol] -> ADP [cytosol] + Ferric 2,3-dihydroxybenzoylserine [cytosol] + H+ [cytosol] + Phosphate [cytosol]
   Genes: k141_185_85 and k141_185_87 and k141_185_88 and k141_185_89
   MetaNetX MNXR99511

33. Release of Fe(III) from ferric 2,3-dihydroxybenzoylserine
   Ferric 2,3-dihydroxybenzoylserine -> 2,3-dihydroxybenzoylserine + Iron (Fe3+)  (cytosol)
   MetaNetX MNXR99510

34. Ferric-dicitrate transport via ABC system (periplasm)
   ATP [cytosol] + Fe(III)hydroxamate [periplasm] + H2O [cytosol] -> ADP [cytosol] + Fe(III)hydroxamate [cytosol] + H+ [cytosol] + Phosphate [cytosol]
   Genes: k141_130_12 and k141_130_13 and k141_130_14
   MetaNetX MNXR99519

35. Fe(III)hydroxamate reductase
   2 Fe(III)hydroxamate + Reduced FMN -> 2 Fe2+ + 2 Fe(III)hydoxamate, unloaded + FMN C17H19N4O9P + 2 H+  (cytosol)
   MetaNetX MNXR99515

36. Fe(III)hydroxamate unloaded secretion
   Fe(III)hydoxamate, unloaded [cytosol] + H+ [periplasm] -> Fe(III)hydoxamate, unloaded [periplasm] + H+ [cytosol]
   MetaNetX MNXR99517

37. Fe(III)hydroxamate unloaded secretion (extracellular)
   Fe(III)hydoxamate, unloaded [periplasm] + H+ [periplasm] -> Fe(III)hydoxamate, unloaded [extracellular space] + H+ [cytosol]
   MetaNetX MNXR99518

38. Fe-enterobactin transport via ABC system (periplasm), EC 3.6.3.34
   ATP [cytosol] + Fe-enterobactin [periplasm] + H2O [cytosol] -> ADP [cytosol] + Fe-enterobactin [cytosol] + H+ [cytosol] + Phosphate [cytosol]
   Genes: k141_185_85 and k141_185_87 and k141_185_88 and k141_185_89
   MetaNetX MNXR99546

39. Enterochelin Esterase (Fe containing)
   Fe-enterobactin + 3 H2O -> 3 2,3-dihydroxybenzoylserine + Iron (Fe3+) + 2 H+  (cytosol)
   Genes: k141_185_93
   Rhea 30111, 30112; MetaNetX MNXR97935

40. Enterochelin Esterase (Fe containing)
   Fe-enterobactin + H2O + H+ -> 2-3-dihydroxybenzoylserine trimer-Fe-III  (cytosol)
   Genes: k141_185_93

41. Fe-enterobactin reduction (Fe(III)-unloading)
   FADH2 + 2 Fe-enterobactin -> 2 Enterochelin + FAD + 2 Fe2+ + 2 H+  (cytosol)
   Genes: k141_185_93
   MetaNetX MNXR99543

42. Enterochelin Esterase, EC 3.1.1
   Enterochelin + 3 H2O -> 3 2,3-dihydroxybenzoylserine + 2 H+  (cytosol)
   Genes: k141_185_93
   Rhea 28018, 28019; MetaNetX MNXR97934

43. Enterobactin hydrolase
   Enterochelin + H2O -> 2-3-dihydroxybenzoylserine trimer  (cytosol)
   Genes: k141_185_93
   MetaNetX MNXR97938

44. Fe-enterobactin reduction (Fe(III)-unloading)
   2 Fe-enterobactin + Reduced FMN -> 2 Enterochelin + 2 Fe2+ + FMN C17H19N4O9P + 2 H+  (cytosol)
   Genes: k141_185_93
   MetaNetX MNXR99544

45. Fe-enterobactin reduction (Fe(III)-unloading)
   2 Fe-enterobactin + Reduced riboflavin -> 2 Enterochelin + 2 Fe2+ + 2 H+ + Riboflavin C17H20N4O6  (cytosol)
   Genes: k141_185_93
   MetaNetX MNXR99545

46. Fe-enterobactin reduction via nadph
   2 Fe-enterobactin + NADPH -> 2 Enterochelin + 2 Fe2+ + H+ + NADP+  (cytosol)
   Genes: k141_86_102

47. Enterochelin transport (secretion periplasm)
   Enterochelin [periplasm] + H+ [periplasm] -> Enterochelin [extracellular space] + H+ [cytosol]
   Genes: k141_86_70
   MetaNetX MNXR99548

48. Ferroxamine transport via ABC system (periplasm)
   ATP [cytosol] + Generic ferrioxamine-Fe-III [periplasm] + H2O [cytosol] -> ADP [cytosol] + Generic ferrioxamine-Fe-III [cytosol] + H+ [cytosol] + Phosphate [cytosol]
   Genes: k141_130_12 or (k141_11_13 and k141_11_18 and k141_69_17) or (k141_130_12 and k141_130_13 and k141_130_14)
   MetaNetX MNXR143100

49. Ferroxamine reductase
   FADH2 + 2 Generic ferrioxamine-Fe-III -> FAD + 2 Fe2+ + 2 Ferroxamine minus Fe(3) + 2 H+  (cytosol)
   Genes: k141_26_50 or k141_85_77
   MetaNetX MNXR143097

50. Ferroxamine (minus Fe3) secretion (to periplasm)
   Ferroxamine minus Fe(3) [cytosol] + H+ [periplasm] -> Ferroxamine minus Fe(3) [periplasm] + H+ [cytosol]
   MetaNetX MNXR99555

51. Ferroxamine (minus Fe3) secretion (to extracellular)
   Ferroxamine minus Fe(3) [periplasm] + H+ [periplasm] -> Ferroxamine minus Fe(3) [extracellular space] + H+ [cytosol]
   MetaNetX MNXR99554

52. Ferroxamine reductase
   2 Generic ferrioxamine-Fe-III + Reduced FMN -> 2 Fe2+ + 2 Ferroxamine minus Fe(3) + FMN C17H19N4O9P + 2 H+  (cytosol)
   Genes: k141_26_50 or k141_85_77
   MetaNetX MNXR143098

53. Ferroxamine reductase
   2 Generic ferrioxamine-Fe-III + Reduced riboflavin -> 2 Fe2+ + 2 Ferroxamine minus Fe(3) + 2 H+ + Riboflavin C17H20N4O6  (cytosol)
   Genes: k141_26_50 or k141_85_77
   MetaNetX MNXR143099

54. Mercury (Hg+2) ABC transporter (periplasm)
   ATP [cytosol] + H2O [cytosol] + Mercury charged 2 [cytosol] -> ADP [cytosol] + H+ [cytosol] + Mercury charged 2 [periplasm] + Phosphate [cytosol]
   Genes: k141_59_14
   MetaNetX MNXR100623

55. Mercury (Hg+2) transport out via proton antiport (periplasm)
   H+ [periplasm] + Mercury charged 2 [cytosol] -> H+ [cytosol] + Mercury charged 2 [periplasm]
   Genes: k141_17_66
   MetaNetX MNXR100624

56. Magnesium (+2) transport in via diffusion
   Magnesium [periplasm] -> Magnesium [cytosol]
   Genes: k141_157_7 or k141_85_47
   Rhea 29827, 29828; MetaNetX MNXR101507

57. Magnesium (Mg+2) ABC transporter (ubtake, periplasm), EC 3.6.3.2
   ATP [cytosol] + H2O [cytosol] + Magnesium [periplasm] -> ADP [cytosol] + H+ [cytosol] + Magnesium [cytosol] + Phosphate [cytosol]
   Genes: k141_11_12 or k141_26_142
   Rhea 10260, 10261; MetaNetX MNXR101505

58. Molybdate transport via ABC system (periplasm), EC 3.6.3.29
   ATP [cytosol] + H2O [cytosol] + Molybdate [periplasm] -> ADP [cytosol] + H+ [cytosol] + Molybdate [cytosol] + Phosphate [cytosol]
   Genes: k141_70_217 or (k141_70_216 and k141_70_217) or (k141_142_148 and k141_142_149 and k141_142_150) or (k141_70_216 and k141_70_217 and k141_70_218) or (k141_142_148 and k141_142_149 and k141_142_150 and k141_142_151) or (k141_142_148 and k141_142_149 and k141_142_150 and k141_17_69)
   Rhea 22020, 22021; MetaNetX MNXR101689

59. Nitrious oxide transport (diffusion)
   Nitrous oxide [periplasm] <-> Nitrous oxide [cytosol]
   Genes: none (spontaneous)
   MetaNetX MNXR101797

60. Sodium proton antiporter (H:NA is 1.5) (periplasm)
   3 H+ [periplasm] + 2 Sodium [cytosol] -> 3 H+ [cytosol] + 2 Sodium [periplasm]
   Genes: k141_177_1
   Rhea 29247, 29248; MetaNetX MNXR101914

61. Sodium proton antiporter (H:NA is 2) (periplasm)
   2 H+ [periplasm] + Sodium [cytosol] -> 2 H+ [cytosol] + Sodium [periplasm]
   Genes: k141_46_120
   Rhea 29251, 29252; MetaNetX MNXR101915

62. Sodium transport out via proton antiport (cytoplasm to periplasm)
   H+ [periplasm] + Sodium [cytosol] -> H+ [cytosol] + Sodium [periplasm]
   Genes: k141_162_56 or k141_170_22 or k141_59_133 or k141_69_8 or k141_70_133
   Rhea 29419, 29420; MetaNetX MNXR101803

63. Ammonia reversible transport (periplasm)
   Ammonium [periplasm] <-> Ammonium [cytosol]
   Genes: k141_170_48 (can also be spontaneous)
   Rhea 28747, 28748; MetaNetX MNXR101950

64. NO transport (diffusion)
   Nitric oxide [periplasm] <-> Nitric oxide [cytosol]
   Genes: none (spontaneous)
   MetaNetX MNXR101998

65. O2 transport via diffusion (periplasm)
   O2 [periplasm] <-> O2 [cytosol]
   Genes: none (spontaneous)
   MetaNetX MNXR102090

66. Phosphate reversible transport via symport (periplasm)
   H+ [periplasm] + Phosphate [periplasm] -> H+ [cytosol] + Phosphate [cytosol]
   Genes: k141_11_37 or k141_86_22
   Rhea 29939, 29940; MetaNetX MNXR102872

67. Phosphate export via facillated diffusion (periplasm)
   Phosphate [cytosol] -> Phosphate [periplasm]
   Genes: k141_121_126

68. Phosphate transport via ABC system (uptake, periplasm), EC 3.6.3.27
   ATP [cytosol] + H2O [cytosol] + Phosphate [periplasm] -> ADP [cytosol] + H+ [cytosol] + 2 Phosphate [cytosol]
   Genes: (k141_76_64 and k141_76_65 and k141_76_66) or (k141_76_64 and k141_76_65 and k141_76_66 and k141_76_67)
   Rhea 24440, 24441; MetaNetX MNXR102870

69. Salmochelin s2 Fe III import
   H+ [periplasm] + Salmochelin-S2-Fe-III [extracellular space] -> H+ [cytosol] + Salmochelin-S2-Fe-III [periplasm]
   Genes: k141_185_94
   MetaNetX MNXR104249

70. Salmochelin s2 Fe III transport via ABC system periplasm
   ATP [cytosol] + H2O [cytosol] + Salmochelin-S2-Fe-III [periplasm] -> ADP [cytosol] + H+ [cytosol] + Phosphate [cytosol] + Salmochelin-S2-Fe-III [cytosol]
   Genes: k141_185_85 and k141_185_87 and k141_185_88 and k141_185_89
   MetaNetX MNXR104247

71. Salmochelin s2 Fe III reduction and offloading
   Reduced FMN + 2 Salmochelin-S2-Fe-III -> 2 Fe2+ + FMN C17H19N4O9P + 4 H+ + 2 Salmochelin-S2  (cytosol)
   MetaNetX MNXR104245

72. Salmochelin s2 hydrolase
   H2O + Salmochelin-S2 -> Salmochelin-S1 + Salmochelin-SX  (cytosol)
   MetaNetX MNXR104250

73. Salmochelin s1 hydrolase
   H2O + Salmochelin-S1 -> 2,3-dihydroxybenzoylserine + Salmochelin-SX + H+  (cytosol)
   MetaNetX MNXR104243

74. Salmochelin S4 Fe III transport via ABC system periplasm
   ATP [cytosol] + H2O [cytosol] + Salmochelin-S4-Fe-III [periplasm] -> ADP [cytosol] + H+ [cytosol] + Phosphate [cytosol] + Salmochelin-S4-Fe-III [cytosol]
   Genes: k141_185_85 and k141_185_87 and k141_185_88 and k141_185_89
   MetaNetX MNXR104256

75. Salmochelin S4 Fe III reduction Fe III unloading
   Reduced FMN + 2 Salmochelin-S4-Fe-III -> 2 Fe2+ + FMN C17H19N4O9P + 4 H+ + 2 Salmochelin-S4  (cytosol)
   MetaNetX MNXR104254

76. Salmochelin S4 transport secretion periplasm
   H+ [periplasm] + Salmochelin-S4 [periplasm] -> H+ [cytosol] + Salmochelin-S4 [extracellular space]
   MetaNetX MNXR104261

77. Selenite transport via diffusion, cytosol
   Selenite [extracellular space] <-> Selenite [cytosol]
   Rhea 34891, 34892; MetaNetX MNXR104325

78. Selenatenate transport via ABC system (periplasm)
   ATP [cytosol] + H2O [cytosol] + Selenate [periplasm] -> ADP [cytosol] + H+ [cytosol] + Phosphate [cytosol] + Selenate [cytosol]
   Genes: (k141_142_148 and k141_142_150 and k141_17_69) or (k141_41_92 and k141_41_94 and k141_41_95) or (k141_77_111 and k141_77_112 and k141_77_113) or (k141_142_148 and k141_142_149 and k141_142_150 and k141_142_151) or (k141_142_148 and k141_142_149 and k141_142_150 and k141_17_69)

79. Selenate reductase
   Menaquinol 8 + Selenate -> H2O + Menaquinone 8 + Selenite  (cytosol)
   Genes: k141_139_45 or (k141_75_126 and k141_75_127) or (k141_75_126 and k141_75_127 and k141_75_128 and k141_75_129)
   Rhea 34939, 34940; MetaNetX MNXR104323

80. Selenate transport via proton symport (periplasm)
   2 H+ [periplasm] + Selenate [periplasm] -> 2 H+ [cytosol] + Selenate [cytosol]
   Genes: k141_142_148 and k141_142_149 and k141_142_150 and k141_142_151
   MetaNetX MNXR104328

81. Selenite ABC transporter (periplasm)
   ATP [cytosol] + H2O [cytosol] + Selenite [periplasm] -> ADP [cytosol] + H+ [cytosol] + Phosphate [cytosol] + Selenite [cytosol]
   Genes: (k141_142_148 and k141_142_149 and k141_142_150 and k141_142_151) or (k141_142_148 and k141_142_149 and k141_142_150 and k141_17_69)

82. Selenite transport via proton symport (periplasm)
   H+ [periplasm] + Selenite [periplasm] -> H+ [cytosol] + Selenite [cytosol]
   Genes: k141_142_148 and k141_142_149 and k141_142_150 and k141_142_151
   MetaNetX MNXR104445

83. Sulfate transport in via proton symport (periplasm to cytoplasm)
   H+ [periplasm] + Sulfate [periplasm] -> H+ [cytosol] + Sulfate [cytosol]
   Genes: k141_142_140 or k141_69_28
   Rhea 28574, 28575; MetaNetX MNXR104466

84. Sulfate transport via ABC system (periplasm), EC 3.6.3.25
   ATP [cytosol] + H2O [cytosol] + Sulfate [periplasm] -> ADP [cytosol] + H+ [cytosol] + Phosphate [cytosol] + Sulfate [cytosol]
   Genes: (k141_142_148 and k141_142_149 and k141_142_150) or (k141_70_216 and k141_70_217 and k141_70_218) or (k141_142_148 and k141_142_149 and k141_142_150 and k141_142_151) or (k141_142_148 and k141_142_149 and k141_142_150 and k141_17_69)
   Rhea 10192, 10193; MetaNetX MNXR104655

85. Thiosulfate transport via ABC system (periplasm), EC 3.6.3.25
   ATP [cytosol] + H2O [cytosol] + Thiosulfate [periplasm] -> ADP [cytosol] + H+ [cytosol] + Phosphate [cytosol] + Thiosulfate [cytosol]
   Genes: (k141_142_148 and k141_142_149 and k141_142_150) or (k141_142_148 and k141_142_149 and k141_142_150 and k141_142_151) or (k141_142_148 and k141_142_149 and k141_142_150 and k141_17_69)
   Rhea 29871, 29872; MetaNetX MNXR104964

86. Cadmium (Cd+2) ABC transporter (periplasm), EC 3.6.3.3, 3.6.3.46
   ATP [cytosol] + Cadmium [cytosol] + H2O [cytosol] -> ADP [cytosol] + Cadmium [periplasm] + H+ [cytosol] + Phosphate [cytosol]
   Genes: k141_59_14
   Rhea 12132, 12133; MetaNetX MNXR96495

87. Cadmium (+2) transport in via permease (no H+)
   Cadmium [periplasm] -> Cadmium [cytosol]
   Genes: k141_86_74
   Rhea 28707, 28708; MetaNetX MNXR96499

88. Cadmium (Cd+2) transport out via proton antiport (periplasm)
   Cadmium [cytosol] + H+ [periplasm] -> Cadmium [periplasm] + H+ [cytosol]
   Genes: k141_111_53 or k141_17_66
   Rhea 28739, 28740; MetaNetX MNXR96497

89. Chloride transport out via proton antiport (2:1) (periplasm)
   2 Chloride [cytosol] + H+ [periplasm] -> 2 Chloride [periplasm] + H+ [cytosol]
   Genes: k141_130_16 or k141_75_124
   Rhea 29567, 29568; MetaNetX MNXR96796

90. Chloride ion transport in via diffusion (periplasm)
   Chloride [periplasm] -> Chloride [cytosol]
   Genes: k141_75_124

91. Cobalt (Co+2) ABC transporter (periplasm)
   ATP [cytosol] + Co2+ [cytosol] + H2O [cytosol] -> ADP [cytosol] + Co2+ [periplasm] + H+ [cytosol] + Phosphate [cytosol]
   Genes: k141_59_14 or (k141_169_29 and k141_75_34)
   Rhea 32779, 32780; MetaNetX MNXR96819

92. Cobalt transport in via permease (no H+)
   Co2+ [periplasm] -> Co2+ [cytosol]
   Genes: k141_157_7 or k141_85_47 or k141_86_74
   Rhea 28578, 28579; MetaNetX MNXR96821

93. Cobalt (Co+2) transport out via proton antiport (periplasm)
   Co2+ [cytosol] + H+ [periplasm] -> Co2+ [periplasm] + H+ [cytosol]
   Genes: k141_111_53 or k141_17_66
   MetaNetX MNXR96820

94. Cobalt II transport via ABC system periplasm I
   ATP [cytosol] + Co2+ [periplasm] + H2O [cytosol] -> ADP [cytosol] + Co2+ [cytosol] + H+ [cytosol] + Phosphate [cytosol]
   Genes: k141_155_151 or (k141_169_29 and k141_75_34)
   Rhea 32779, 32780; MetaNetX MNXR96862

95. Potassium ABC transporter (periplasm), EC 3.6.3.10, 3.6.3.12
   ATP [cytosol] + H2O [cytosol] + Potassium [periplasm] -> ADP [cytosol] + H+ [cytosol] + Potassium [cytosol] + Phosphate [cytosol]
   Genes: (k141_185_2 and k141_185_3 and k141_185_4) or (k141_185_2 and k141_185_3 and k141_185_4 and k141_185_5)
   Rhea 16777, 16778; MetaNetX MNXR100657

96. Potassium transport out via proton antiport (periplasm)
   H+ [periplasm] + Potassium [cytosol] -> H+ [cytosol] + Potassium [periplasm]
   Genes: k141_142_25 or k141_162_56 or k141_170_22 or k141_46_89 or k141_59_133 or k141_69_8 or k141_70_133
   Rhea 29467, 29468; MetaNetX MNXR100939

97. Potassium transport in via proton symport (periplasm)
   H+ [periplasm] + Potassium [periplasm] -> H+ [cytosol] + Potassium [cytosol]
   Genes: k141_162_24 or k141_58_11 or k141_76_86 or (k141_157_46 and k141_58_11) or (k141_58_11 and k141_85_82) or (k141_157_46 and k141_58_11 and k141_85_82)
   Rhea 28490, 28491; MetaNetX MNXR100951

98. Manganese (Mn+2) transport out via proton antiport (periplasm)
   H+ [periplasm] + Manganese [cytosol] -> H+ [cytosol] + Manganese [periplasm]
   Genes: k141_111_53 or k141_17_66
   MetaNetX MNXR101669

99. Manganese transport in via permease (no H+)
   Manganese [periplasm] -> Manganese [cytosol]
   Genes: k141_86_74
   Rhea 28699, 28700; MetaNetX MNXR101670

100. Manganese Mn2 transport via ABC system periplasm, EC 3.6.3.35
   ATP [cytosol] + H2O [cytosol] + Manganese [periplasm] -> ADP [cytosol] + H+ [cytosol] + Manganese [cytosol] + Phosphate [cytosol]
   Genes: k141_163_39 or (k141_137_6 and k141_163_38) or (k141_137_5 and k141_137_6 and k141_137_7) or (k141_137_4 and k141_137_5 and k141_137_6 and k141_137_7)
   Rhea 17365, 17366; MetaNetX MNXR101680

101. Nickle (Ni+2) ABC transporter (periplasm), EC 3.6.3.24
   ATP [cytosol] + H2O [cytosol] + Nickel [cytosol] -> ADP [cytosol] + H+ [cytosol] + Nickel [periplasm] + Phosphate [cytosol]
   Genes: k141_59_14 or k141_59_3 or k141_59_4
   Rhea 15557, 15558; MetaNetX MNXR101955

102. Nickel (+2) transport in via permease (no H+)
   Nickel [periplasm] -> Nickel [cytosol]
   Genes: k141_157_7 or k141_85_47
   Rhea 29831, 29832; MetaNetX MNXR101958

103. Nickle (Ni+2) transport out via proton antiport (periplasm)
   H+ [periplasm] + Nickel [cytosol] -> H+ [cytosol] + Nickel [periplasm]
   Genes: k141_111_53 or k141_17_66
   MetaNetX MNXR101956

104. Nickel transport via ABC system (uptake, periplasm), EC 3.6.3.24
   ATP [cytosol] + H2O [cytosol] + Nickel [periplasm] -> ADP [cytosol] + H+ [cytosol] + Nickel [cytosol] + Phosphate [cytosol]
   Genes: k141_26_142 or k141_59_7 or (k141_169_29 and k141_75_34) or (k141_59_3 and k141_59_4 and k141_59_5 and k141_59_6 and k141_59_7)
   Rhea 15557, 15558; MetaNetX MNXR101959

105. Nitrite transport in via proton symport, reversible (periplasm)
   H+ [periplasm] + Nitrite [periplasm] -> H+ [cytosol] + Nitrite [cytosol]
   Genes: k141_142_94 or k141_162_48 or k141_20_14 or k141_59_116
   MetaNetX MNXR101984

106. Nitrate transport in via nitrite antiport (periplasm)
   Nitrite [cytosol] + Nitrate [periplasm] -> Nitrite [periplasm] + Nitrate [cytosol]
   Genes: k141_162_48 or k141_20_14
   Rhea 28743, 28744; MetaNetX MNXR101995

107. Zinc (Zn+2) ABC transporter, efflux (periplasm), EC 3.6.3.5
   ATP [cytosol] + H2O [cytosol] + Zinc [cytosol] -> ADP [cytosol] + H+ [cytosol] + Phosphate [cytosol] + Zinc [periplasm]
   Genes: k141_59_14
   Rhea 20621, 20622; MetaNetX MNXR105277

108. Zinc transport in via permease (no H+)
   Zinc [periplasm] -> Zinc [cytosol]
   Genes: k141_86_74
   Rhea 29351, 29352; MetaNetX MNXR105280

109. Zinc (Zn+2) transport out via proton antiport (periplasm)
   H+ [periplasm] + Zinc [cytosol] -> H+ [cytosol] + Zinc [periplasm]
   Genes: k141_111_53 or k141_17_66
   Rhea 28839, 28840; MetaNetX MNXR105278

110. Zinc (Zn+2) transport via ABC system (periplasm), EC 3.6.3.5
   ATP [cytosol] + H2O [cytosol] + Zinc [periplasm] -> ADP [cytosol] + H+ [cytosol] + Phosphate [cytosol] + Zinc [cytosol]
   Genes: k141_163_39 or (k141_137_6 and k141_163_38) or (k141_163_38 and k141_163_40) or (k141_163_38 and k141_163_39 and k141_163_40)
   Rhea 29795, 29796; MetaNetX MNXR105281

Subsystem: Inorganic Ion Transport and Metabolism